GCA_000828055.2 (dienerlab/2026_strain_course): phosphopantothenate biosynthesis I
Organism: an organism or community that the file does not name
7 reactions and 6 genes.

1. 2-dehydropantoate formaldehyde-lyase (3-methyl-2-oxobutanoate-forming) (rxn00905_c0), EC 2.1.2.11
   Formaldehyde + 3-Methyl-2-oxobutanoate → 2-Dehydropantoate  (cytosol)
   Genes: CP010523_2_4233

2. 5,10-Methylenetetrahydrofolate:3-methyl-2-oxobutanoate hydroxymethyltransferase (rxn00912_c0), EC 2.1.2.11
   H2O + 5-10-Methylenetetrahydrofolate + 3-Methyl-2-oxobutanoate ⇌ Tetrahydrofolate + 2-Dehydropantoate  (cytosol)
   Genes: CP010523_2_4233

3. (R)-Pantoate:NADP+ 2-oxidoreductase (rxn01790_c0), EC 1.1.1.169
   NADP + Pantoate ⇌ H+ + NADPH + 2-Dehydropantoate  (cytosol)
   Genes: CP010523_2_2805 or CP010523_2_4003 or CP010523_2_4948

4. (R)-Pantoate:beta-alanine ligase (AMP-forming) (rxn01791_c0), EC 6.3.2.1
   ATP + beta-Alanine + Pantoate → PPi + 2 H+ + AMP + PAN  (cytosol)
   Genes: CP010523_2_4234

5. ATP:pantothenate 4'-phosphotransferase (rxn12510_c0), EC 2.7.1.33
   ATP + PAN → H+ + ADP + 4-phosphopantothenate  (cytosol)
   Genes: CP010523_2_4877

6. ATP:pantothenate 4'-phosphotransferase (rxn02128_c0), EC 2.7.1.33
   ATP + Pantetheine → H+ + ADP + Phosphopantetheine  (cytosol)
   Genes: CP010523_2_4877

7. ATP:pantothenate 4'-phosphotransferase (rxn03047_c0), EC 2.7.1.33
   ATP + N-Pantothenoylcysteine → H+ + ADP + (R)-4'-Phosphopantothenoyl-L-cysteine  (cytosol)
   Genes: CP010523_2_4877

Genes: CP010523_2_4233, CP010523_2_2805, CP010523_2_4003, CP010523_2_4948, CP010523_2_4234, CP010523_2_4877